Lactobacillus brevis EW (Tjmoutinho/Lactobacillus): Starch and sucrose metabolism
Organism: Levilactobacillus brevis EW
9 reactions and 13 genes.
The model file names no subsystems; reactions are grouped by the subsystem or pathway that their identifiers have in BiGG, VMH, KEGG or MetaCyc, so a group may be only a fragment of its pathway.

1. alpha,alpha-Trehalose:orthophosphate beta-D-glucosyltransferase, EC 2.4.1.64
   Phosphate + TRHL ⇌ D-Glucose + beta-D-Glucose 1-phosphate  (cytosol)
   Genes: (1350467_._3_._peg_._1113 or 1350467_._3_._peg_._1696) and 1350467_._3_._peg_._1696

2. Maltose:phosphate 1-beta-D-glucosyltransferase, EC 2.4.1.8
   Phosphate + Maltose ⇌ D-Glucose + beta-D-Glucose 1-phosphate  (cytosol)
   Genes: (1350467_._3_._peg_._1113 or 1350467_._3_._peg_._1696) and 1350467_._3_._peg_._1696

3. Maltodextrin glucosidase (maltotriose), EC 2.4.1.8, 3.2.1.20
   H2O + Amylotriose ⇌ D-Glucose + Maltose  (cytosol)
   Genes: 1350467_._3_._peg_._1684

4. Dextrin 6-alpha-D-glucanohydrolase, EC 3.2.1.33
   H2O + Starch ⇌ D-Glucose + Amylose  (cytosol)
   Genes: 1350467_._3_._peg_._1098 or 1350467_._3_._peg_._1496 or 1350467_._3_._peg_._1553

5. alpha,alpha-Trehalose glucohydrolase, EC 3.2.1.28
   H2O + TRHL ⇌ 2 D-Glucose  (cytosol)
   Genes: 1350467_._3_._peg_._1348

6. maltose glucohydrolase, EC 3.2.1.20
   H2O + Maltose → 2 D-Glucose  (cytosol)
   Genes: 1350467_._3_._peg_._1684 or (1350467_._3_._peg_._1349 or 1350467_._3_._peg_._768)

7. beta-D-Glucose 1-phosphate 1,6-phosphomutase, EC 5.4.2.6
   beta-D-Glucose 1-phosphate ⇌ beta-D-Glucose 6-phosphate  (cytosol)
   Genes: (1350467_._3_._peg_._2015 or 1350467_._3_._peg_._2417) or (1350467_._3_._peg_._2015 or 1350467_._3_._peg_._2417)

8. cellobiose glucohydrolase, EC 3.2.1.21
   H2O + CELB → 2 beta-D-Glucose  (cytosol)
   Genes: 1350467_._3_._peg_._1236 or 1350467_._3_._peg_._1981

9. cellobiose glucohydrolase, EC 3.2.1.21, 3.2.1.74
   H2O + CELB → 2 D-Glucose  (cytosol)
   Genes: 1350467_._3_._peg_._1236 or 1350467_._3_._peg_._1981